Glycerophospholipid metabolism in Roseburia inulinivorans DSM 16841 (part 2 of 2)
Subsystem of AGORA2 Roseburia inulinivorans DSM 16841, a genome-scale metabolic model of Roseburia inulinivorans DSM 16841, version 2.01. It holds 156 reactions and 20 genes.

reaction | equation | compartment | EC | gene rule | PMID
anteisoheptadecanoyl-1-acylglycerol-3-phosphate O-acyltransferase | 1-anteisoheptadecanoyl-sn-glycerol 3-phosphate (14-methyl-hexadecanoyl, anteiso-C17) + fa12coa,Anteiso-C17:0 CoA Anteisoheptadecanoyl-CoA → Coenzyme A + 1,2-dianteisoheptadecanoyl-sn-glycerol 3-phosphate (14-methyl-hexadecanoyl, anteiso-C17) | cytosol | 2.3.1.51 | 622312.4.peg.1920 or (622312.4.peg.3322 and 622312.4.peg.3323) | -
anteisoheptadecanoyl-phosphatidate cytidylyltransferase | CTP + proton + 1,2-dianteisoheptadecanoyl-sn-glycerol 3-phosphate (14-methyl-hexadecanoyl, anteiso-C17) → CDP-1,2-dianteisoheptadecanoylglycerol (14-methyl-hexadecanoyl, anteiso-C17) + Diphosphate | cytosol | 2.7.7.41 | 622312.4.peg.910 | -
anteisoheptadecanoyl-CDPdiacylglycerolsn-glycerol-3-phosphate 3-phosphatidyltransferase | CDP-1,2-dianteisoheptadecanoylglycerol (14-methyl-hexadecanoyl, anteiso-C17) + Glycerol 3-phosphate → CMP + proton + Phosphatidylglycerophosphate (14-methyl-hexadecanoyl, anteiso-C17) | cytosol | 2.7.8.5 | 622312.4.peg.3278 | -
anteisoheptadecanoyl-Phosphatidylglycerophosphate phosphohydrolase | Water + Phosphatidylglycerophosphate (14-methyl-hexadecanoyl, anteiso-C17) → Phosphatidylglycerol (14-methyl-hexadecanoyl, anteiso-C17) + hydrogenphosphate | cytosol | 3.1.3.27 | 622312.4.peg.2014 | -
anteisoheptadecanoyl-CDPdiacylglycerol-serine O-phosphatidyltransferase | CDP-1,2-dianteisoheptadecanoylglycerol (14-methyl-hexadecanoyl, anteiso-C17) + L-serine → CMP + proton + Phosphatidylserine (14-methyl-hexadecanoyl, anteiso-C17) | cytosol | 2.7.8.8 | 622312.4.peg.2048 | -
isotetradecanoyl-glycerol-3-phosphate O-acyltransferase | Glycerol 3-phosphate + proton + fa1coa,Iso-C14:0 CoA Isotetradecanoyl-CoA → 1-isotetradecanoyl-sn-glycerol 3-phosphate (12-methyl-tridecanoyl, iso-C14) + Coenzyme A | cytosol | 2.3.1.15 | (622312.4.peg.1909 and 622312.4.peg.43) or (622312.4.peg.43 and 622312.4.peg.77) | -
isotetradecanoyl-1-acylglycerol-3-phosphate O-acyltransferase | 1-isotetradecanoyl-sn-glycerol 3-phosphate (12-methyl-tridecanoyl, iso-C14) + fa1coa,Iso-C14:0 CoA Isotetradecanoyl-CoA → Coenzyme A + proton + 1,2-diisotetradecanoyl-sn-glycerol 3-phosphate (12-methyl-tridecanoyl, iso-C14) | cytosol | 2.3.1.51 | 622312.4.peg.1920 or (622312.4.peg.3322 and 622312.4.peg.3323) | -
isotetradecanoyl-phosphatidate cytidylyltransferase | CTP + proton + 1,2-diisotetradecanoyl-sn-glycerol 3-phosphate (12-methyl-tridecanoyl, iso-C14) → CDP-1,2-diisotetradecanoylglycerol (12-methyl-tridecanoyl, iso-C14) + Diphosphate | cytosol | 2.7.7.41 | 622312.4.peg.910 | -
isotetradecanoyl-CDPdiacylglycerolsn-glycerol-3-phosphate 3-phosphatidyltransferase | CDP-1,2-diisotetradecanoylglycerol (12-methyl-tridecanoyl, iso-C14) + Glycerol 3-phosphate → CMP + proton + Phosphatidylglycerophosphate (12-methyltridecanoyl, iso-C14) | cytosol | 2.7.8.5 | 622312.4.peg.3278 | -
isotetradecanoyl-Phosphatidylglycerophosphate phosphohydrolase | Water + Phosphatidylglycerophosphate (12-methyltridecanoyl, iso-C14) → Phosphatidylglycerol (12-methyltridecanoyl, iso-C14) + hydrogenphosphate | cytosol | 3.1.3.27 | 622312.4.peg.2014 | -
isotetradecanoyl-CDPdiacylglycerol-serine O-phosphatidyltransferase | CDP-1,2-diisotetradecanoylglycerol (12-methyl-tridecanoyl, iso-C14) + L-serine → CMP + proton + Phosphatidylserine (12-methyl-tridecanoyl, iso-C14) | cytosol | 2.7.8.8 | 622312.4.peg.2048 | -
isopentadecanoyl-glycerol-3-phosphate O-acyltransferase | Glycerol 3-phosphate + proton + fa3coa,Iso-C15:0 CoA Isopentadecanoyl-CoA → 1-isopentadecanoyl-sn-glycerol 3-phosphate (13-methyl-tetradecanoyl, iso-C15) + Coenzyme A | cytosol | 2.3.1.15 | (622312.4.peg.1909 and 622312.4.peg.43) or (622312.4.peg.43 and 622312.4.peg.77) | -
isopentadecanoyl-1-acylglycerol-3-phosphate O-acyltransferase | 1-isopentadecanoyl-sn-glycerol 3-phosphate (13-methyl-tetradecanoyl, iso-C15) + fa3coa,Iso-C15:0 CoA Isopentadecanoyl-CoA → Coenzyme A + proton + 1,2-diisopentadecanoyl-sn-glycerol 3-phosphate (13-methyl-tetradecanoyl, iso-C15) | cytosol | 2.3.1.51 | 622312.4.peg.1920 or (622312.4.peg.3322 and 622312.4.peg.3323) | -
isopentadecanoyl-phosphatidate cytidylyltransferase | CTP + proton + 1,2-diisopentadecanoyl-sn-glycerol 3-phosphate (13-methyl-tetradecanoyl, iso-C15) → CDP-1,2-diisopentadecanoylglycerol (13-methyl-tetradecanoyl, iso-C15) + Diphosphate | cytosol | 2.7.7.41 | 622312.4.peg.910 | -
isopentadecanoyl-CDPdiacylglycerolsn-glycerol-3-phosphate 3-phosphatidyltransferase | CDP-1,2-diisopentadecanoylglycerol (13-methyl-tetradecanoyl, iso-C15) + Glycerol 3-phosphate → CMP + proton + Phosphatidylglycerophosphate (13-methyltetradecanoyl, iso-C15) | cytosol | 2.7.8.5 | 622312.4.peg.3278 | -
isopentadecanoyl-Phosphatidylglycerophosphate phosphohydrolase | Water + Phosphatidylglycerophosphate (13-methyltetradecanoyl, iso-C15) → Phosphatidylglycerol (13-methyltetradecanoyl, iso-C15) + hydrogenphosphate | cytosol | 3.1.3.27 | 622312.4.peg.2014 | -
isopentadecanoyl-CDPdiacylglycerol-serine O-phosphatidyltransferase | CDP-1,2-diisopentadecanoylglycerol (13-methyl-tetradecanoyl, iso-C15) + L-serine → CMP + proton + Phosphatidylserine (13-methyl-tetradecanoyl, iso-C15) | cytosol | 2.7.8.8 | 622312.4.peg.2048 | -
isohexadecanoyl-glycerol-3-phosphate O-acyltransferase | Glycerol 3-phosphate + proton + fa6coa,Iso-C16:0 CoA Isohexadecanoyl-CoA → 1-isohexadecanoyl-sn-glycerol 3-phosphate (14-methyl-pentadecanoyl, iso-C16) + Coenzyme A | cytosol | 2.3.1.15 | (622312.4.peg.1909 and 622312.4.peg.43) or (622312.4.peg.43 and 622312.4.peg.77) | -
isohexadecanoyl-1-acylglycerol-3-phosphate O-acyltransferase | 1-isohexadecanoyl-sn-glycerol 3-phosphate (14-methyl-pentadecanoyl, iso-C16) + fa6coa,Iso-C16:0 CoA Isohexadecanoyl-CoA → Coenzyme A + proton + 1,2-diisohexadecanoyl-sn-glycerol 3-phosphate (14-methyl-pentadecanoyl, iso-C16) | cytosol | 2.3.1.51 | 622312.4.peg.1920 or (622312.4.peg.3322 and 622312.4.peg.3323) | -
isohexadecanoyl-phosphatidate cytidylyltransferase | CTP + proton + 1,2-diisohexadecanoyl-sn-glycerol 3-phosphate (14-methyl-pentadecanoyl, iso-C16) → CDP-1,2-diisohexadecanoylglycerol (14-methyl-pentadecanoyl, iso-C16) + Diphosphate | cytosol | 2.7.7.41 | 622312.4.peg.910 | -
isohexadecanoyl-CDPdiacylglycerolsn-glycerol-3-phosphate 3-phosphatidyltransferase | CDP-1,2-diisohexadecanoylglycerol (14-methyl-pentadecanoyl, iso-C16) + Glycerol 3-phosphate → CMP + proton + Phosphatidylglycerophosphate (14-methylpentadecanoyl, iso-C16) | cytosol | 2.7.8.5 | 622312.4.peg.3278 | -
isohexadecanoyl-Phosphatidylglycerophosphate phosphohydrolase | Water + Phosphatidylglycerophosphate (14-methylpentadecanoyl, iso-C16) → Phosphatidylglycerol (14-methylpentadecanoyl, iso-C16) + hydrogenphosphate | cytosol | 3.1.3.27 | 622312.4.peg.2014 | -
isohexadecanoyl-CDPdiacylglycerol-serine O-phosphatidyltransferase | CDP-1,2-diisohexadecanoylglycerol (14-methyl-pentadecanoyl, iso-C16) + L-serine → CMP + proton + Phosphatidylserine (14-methyl-pentadecanoyl, iso-C16) | cytosol | 2.7.8.8 | 622312.4.peg.2048 | -
isoheptadecanoyl-glycerol-3-phosphate O-acyltransferase | Glycerol 3-phosphate + fa11coa, Iso-C17:0 CoA Isoheptadecanoyl-CoA → 1-isoheptadecanoyl-sn-glycerol 3-phosphate (15-methyl-hexadecanoyl, iso-C17) + Coenzyme A | cytosol | 2.3.1.15 | (622312.4.peg.1909 and 622312.4.peg.43) or (622312.4.peg.43 and 622312.4.peg.77) | -
isoheptadecanoyl-1-acylglycerol-3-phosphate O-acyltransferase | 1-isoheptadecanoyl-sn-glycerol 3-phosphate (15-methyl-hexadecanoyl, iso-C17) + fa11coa, Iso-C17:0 CoA Isoheptadecanoyl-CoA → Coenzyme A + 1,2-diisoheptadecanoyl-sn-glycerol 3-phosphate (15-methyl-hexadecanoyl, iso-C17) | cytosol | 2.3.1.51 | 622312.4.peg.1920 or (622312.4.peg.3322 and 622312.4.peg.3323) | -
isoheptadecanoyl-phosphatidate cytidylyltransferase | CTP + proton + 1,2-diisoheptadecanoyl-sn-glycerol 3-phosphate (15-methyl-hexadecanoyl, iso-C17) → CDP-1,2-diisoheptadecanoylglycerol (15-methyl-hexadecanoyl, iso-C17) + Diphosphate | cytosol | 2.7.7.41 | 622312.4.peg.910 | -
isoheptadecanoyl-CDPdiacylglycerolsn-glycerol-3-phosphate 3-phosphatidyltransferase | CDP-1,2-diisoheptadecanoylglycerol (15-methyl-hexadecanoyl, iso-C17) + Glycerol 3-phosphate → CMP + proton + Phosphatidylglycerophosphate (15-methyl-hexadecanoyl, iso-C17) | cytosol | 2.7.8.5 | 622312.4.peg.3278 | -
isoheptadecanoyl-Phosphatidylglycerophosphate phosphohydrolase | Water + Phosphatidylglycerophosphate (15-methyl-hexadecanoyl, iso-C17) → Phosphatidylglycerol (15-methyl-hexadecanoyl, iso-C17) + hydrogenphosphate | cytosol | 3.1.3.27 | 622312.4.peg.2014 | -
isoheptadecanoyl-CDPdiacylglycerol-serine O-phosphatidyltransferase | CDP-1,2-diisoheptadecanoylglycerol (15-methyl-hexadecanoyl, iso-C17) + L-serine → CMP + proton + Phosphatidylserine (15-methyl-hexadecanoyl, iso-C17) | cytosol | 2.7.8.8 | 622312.4.peg.2048 | -
glycerol-3-phosphate cytidylyltransferase | CTP + Glycerol 3-phosphate + proton → CDPglycerol + Diphosphate | cytosol | 2.7.7.39 | - | -
Glycerol-3-Phosphate Dehydrogenase (NAD) | Glycerol 3-phosphate + Nicotinamide adenine dinucleotide ⇌ Dihydroxyacetone phosphate + proton + Nicotinamide adenine dinucleotide - reduced | cytosol | 1.1.1.94 | 622312.4.peg.78 | -
glycerol-3-phosphate dehydrogenase (NADP) | Glycerol 3-phosphate + Nicotinamide adenine dinucleotide phosphate → Dihydroxyacetone phosphate + proton + Nicotinamide adenine dinucleotide phosphate - reduced | cytosol | 1.1.1.94 | 622312.4.peg.78 | -
Phosphatidylserine syntase (n-C14:0) | CDP-1,2-ditetradecanoylglycerol + L-serine → CMP + proton + phosphatidylserine (ditetradecanoyl, n-C14:0) | cytosol | 2.7.8.8 | 622312.4.peg.2048 | -
anteisopentadecanoyl-UDP-glucosyltransferase (monoglucosyl) | 1,2-Dianteisopentadecanoyl-sn-glycerol + UDPglucose ⇌ proton + Monoglucosyl-1,2 dianteisopentadecanoylglycerol + UDP | cytosol | - | 622312.4.peg.1908 | -
anteisopentadecanoyl-UDP-glucosyltransferase (diglucosyl) | Monoglucosyl-1,2 dianteisopentadecanoylglycerol + UDPglucose ⇌ Diglucosyl-1,2 dianteisopentadecanoylglycerol + proton + UDP | cytosol | - | 622312.4.peg.1908 | -
Glycerophosphodiester Phosphodiesterase (Glycerophosphocholine) | sn-Glycero-3-phosphocholine + Water → Choline + Glycerol 3-phosphate + proton | cytosol | 3.1.4.2, 3.1.4.46 | 622312.4.peg.3921 | -
Lysophospholipase L1 (2-acylglycerophosphoethanolamine, n-C12:0) | 1-Acyl-sn-glycero-3-phosphoethanolamine (n-C12:0) + Water → laurate + sn-Glycero-3-phosphoethanolamine + proton | cytosol | 3.1.1.5 | 622312.4.peg.3004 or 622312.4.peg.3923 | -
Glycerophosphodiester phosphodiesterase (Glycerophosphoethanolamine) | sn-Glycero-3-phosphoethanolamine + Water → Ethanolamine + Glycerol 3-phosphate + proton | cytosol | 3.1.4.46 | 622312.4.peg.3921 | -
Lysophospholipase L1 (2-acylglycerophosphoethanolamine, n-C14:0) | 1-Acyl-sn-glycero-3-phosphoethanolamine (n-C14:0) + Water → sn-Glycero-3-phosphoethanolamine + proton + tetradecanoate (n-C14:0) | cytosol | 3.1.1.5 | 622312.4.peg.3004 or 622312.4.peg.3923 | -
Lysophospholipase L1 (2-acylglycerophosphoethanolamine, n-C14:1) | 1-Acyl-sn-glycero-3-phosphoethanolamine (n-C14:1) + Water → sn-Glycero-3-phosphoethanolamine + proton + tetradecenoate (n-C14:1) | cytosol | 3.1.1.5 | 622312.4.peg.3004 or 622312.4.peg.3923 | -
Lysophospholipase L1 (2-acylglycerophosphoethanolamine, n-C16:0) | 1-Acyl-sn-glycero-3-phosphoethanolamine (n-C16:0) + Water → sn-Glycero-3-phosphoethanolamine + proton + Hexadecanoate (n-C16:0) | cytosol | 3.1.1.5 | 622312.4.peg.3004 or 622312.4.peg.3923 | -
Lysophospholipase L1 (2-acylglycerophosphoethanolamine, n-C16:1) | 1-Acyl-sn-glycero-3-phosphoethanolamine (n-C16:1) + Water → sn-Glycero-3-phosphoethanolamine + proton + Hexadecenoate (n-C16:1) | cytosol | 3.1.1.5 | 622312.4.peg.3004 or 622312.4.peg.3923 | -
Lysophospholipase L1 (2-acylglycerophosphoethanolamine, n-C18:0) | 1-Acyl-sn-glycero-3-phosphoethanolamine (n-C18:0) + Water → sn-Glycero-3-phosphoethanolamine + proton + octadecanoate (n-C18:0) | cytosol | 3.1.1.5 | 622312.4.peg.3004 or 622312.4.peg.3923 | -
Lysophospholipase L1 (2-acylglycerophosphoethanolamine, n-C18:1) | 1-Acyl-sn-glycero-3-phosphoethanolamine (n-C18:1) + Water → sn-Glycero-3-phosphoethanolamine + proton + octadecenoate (n-C18:1) | cytosol | 3.1.1.5 | 622312.4.peg.3004 or 622312.4.peg.3923 | -
Lysophospholipase L1 (2-acylglycerophosphoglycerol, n-C12:0) | 1-Acyl-sn-glycero-3-phosphoglycerol (n-C12:0) + Water → laurate + Glycerophosphoglycerol + proton | cytosol | 3.1.1.5 | 622312.4.peg.3004 or 622312.4.peg.3923 | -
Glycerophosphodiester phosphodiesterase (Glycerophosphoglycerol) | Glycerophosphoglycerol + Water → Glycerol 3-phosphate + Glycerol + proton | cytosol | 3.1.4.46 | 622312.4.peg.3921 | -
Lysophospholipase L1 (2-acylglycerophosphoglycerol, n-C14:0) | 1-Acyl-sn-glycero-3-phosphoglycerol (n-C14:0) + Water → Glycerophosphoglycerol + proton + tetradecanoate (n-C14:0) | cytosol | 3.1.1.5 | 622312.4.peg.3004 or 622312.4.peg.3923 | -
Lysophospholipase L1 (2-acylglycerophosphoglycerol, n-C14:1) | 1-Acyl-sn-glycero-3-phosphoglycerol (n-C14:1) + Water → Glycerophosphoglycerol + proton + tetradecenoate (n-C14:1) | cytosol | 3.1.1.5 | 622312.4.peg.3004 or 622312.4.peg.3923 | -
Lysophospholipase L1 (2-acylglycerophosphoglycerol, n-C16:0) | 1-Acyl-sn-glycero-3-phosphoglycerol (n-C16:0) + Water → Glycerophosphoglycerol + proton + Hexadecanoate (n-C16:0) | cytosol | 3.1.1.5 | 622312.4.peg.3004 or 622312.4.peg.3923 | -
Lysophospholipase L1 (2-acylglycerophosphoglycerol, n-C16:1) | 1-Acyl-sn-glycero-3-phosphoglycerol (n-C16:1) + Water → Glycerophosphoglycerol + proton + Hexadecenoate (n-C16:1) | cytosol | 3.1.1.5 | 622312.4.peg.3004 or 622312.4.peg.3923 | -
Lysophospholipase L1 (2-acylglycerophosphoglycerol, n-C18:0) | 1-Acyl-sn-glycero-3-phosphoglycerol (n-C18:0) + Water → Glycerophosphoglycerol + proton + octadecanoate (n-C18:0) | cytosol | 3.1.1.5 | 622312.4.peg.3004 or 622312.4.peg.3923 | -
Lysophospholipase L1 (2-acylglycerophosphoglycerol, n-C18:1) | 1-Acyl-sn-glycero-3-phosphoglycerol (n-C18:1) + Water → Glycerophosphoglycerol + proton + octadecenoate (n-C18:1) | cytosol | 3.1.1.5 | 622312.4.peg.3004 or 622312.4.peg.3923 | -
Lysophospholipase L2 (2-acylglycerophosphotidate, n-C12:0) | 2-dodecanoyl-sn-glycerol 3-phosphate + Water → laurate + Glycerol 3-phosphate + 2 proton | cytosol | 3.1.1.5 | 622312.4.peg.3004 or 622312.4.peg.3923 | -
Lysophospholipase L2 (2-acylglycerophosphotidate, n-C14:0) | 2-tetradecanoyl-sn-glycerol 3-phosphate + Water → Glycerol 3-phosphate + 2 proton + tetradecanoate (n-C14:0) | cytosol | 3.1.1.5 | 622312.4.peg.3004 or 622312.4.peg.3923 | -
Lysophospholipase L2 (2-acylglycerophosphotidate, n-C14:1) | 2-tetradec-7-enoyl-sn-glycerol 3-phosphate + Water → Glycerol 3-phosphate + 2 proton + tetradecenoate (n-C14:1) | cytosol | 3.1.1.5 | 622312.4.peg.3004 or 622312.4.peg.3923 | -
Lysophospholipase L2 (2-acylglycerophosphotidate, n-C16:0) | 2-hexadecanoyl-sn-glycerol 3-phosphate + Water → Glycerol 3-phosphate + 2 proton + Hexadecanoate (n-C16:0) | cytosol | 3.1.1.5 | 622312.4.peg.3004 or 622312.4.peg.3923 | -
Lysophospholipase L2 (2-acylglycerophosphotidate, n-C16:1) | 2-hexadec-9-enoyl-sn-glycerol 3-phosphate + Water → Glycerol 3-phosphate + 2 proton + Hexadecenoate (n-C16:1) | cytosol | 3.1.1.5 | 622312.4.peg.3004 or 622312.4.peg.3923 | -
Lysophospholipase L2 (2-acylglycerophosphotidate, n-C18:0) | 2-octadecanoyl-sn-glycerol 3-phosphate + Water → Glycerol 3-phosphate + 2 proton + octadecanoate (n-C18:0) | cytosol | 3.1.1.5 | 622312.4.peg.3004 or 622312.4.peg.3923 | -
Lysophospholipase L2 (2-acylglycerophosphotidate, n-C18:1) | 2-octadec-11-enoyl-sn-glycerol 3-phosphate + Water → Glycerol 3-phosphate + 2 proton + octadecenoate (n-C18:1) | cytosol | 3.1.1.5 | 622312.4.peg.3004 or 622312.4.peg.3923 | -
Lysophospholipase L2 (2-acylglycerophosphoethanolamine, n-C12:0) | 2-Acyl-sn-glycero-3-phosphoethanolamine (n-C12:0) + Water → laurate + sn-Glycero-3-phosphoethanolamine + proton | cytosol | 3.1.1.5 | 622312.4.peg.3004 or 622312.4.peg.3923 | -
Lysophospholipase L2 (2-acylglycerophosphoethanolamine, n-C14:0) | 2-Acyl-sn-glycero-3-phosphoethanolamine (n-C14:0) + Water → sn-Glycero-3-phosphoethanolamine + proton + tetradecanoate (n-C14:0) | cytosol | 3.1.1.5 | 622312.4.peg.3004 or 622312.4.peg.3923 | -
Lysophospholipase L2 (2-acylglycerophosphoethanolamine, n-C14:1) | 2-Acyl-sn-glycero-3-phosphoethanolamine (n-C14:1) + Water → sn-Glycero-3-phosphoethanolamine + proton + tetradecenoate (n-C14:1) | cytosol | 3.1.1.5 | 622312.4.peg.3004 or 622312.4.peg.3923 | -
Lysophospholipase L2 (2-acylglycerophosphoethanolamine, n-C16:0) | 2-Acyl-sn-glycero-3-phosphoethanolamine (n-C16:0) + Water → sn-Glycero-3-phosphoethanolamine + proton + Hexadecanoate (n-C16:0) | cytosol | 3.1.1.5 | 622312.4.peg.3004 or 622312.4.peg.3923 | -
Lysophospholipase L2 (2-acylglycerophosphoethanolamine, n-C16:1) | 2-Acyl-sn-glycero-3-phosphoethanolamine (n-C16:1) + Water → sn-Glycero-3-phosphoethanolamine + proton + Hexadecenoate (n-C16:1) | cytosol | 3.1.1.5 | 622312.4.peg.3004 or 622312.4.peg.3923 | -
Lysophospholipase L2 (2-acylglycerophosphoethanolamine, n-C18:0) | 2-Acyl-sn-glycero-3-phosphoethanolamine (n-C18:0) + Water → sn-Glycero-3-phosphoethanolamine + proton + octadecanoate (n-C18:0) | cytosol | 3.1.1.5 | 622312.4.peg.3004 or 622312.4.peg.3923 | -
Lysophospholipase L2 (2-acylglycerophosphoethanolamine, n-C18:1) | 2-Acyl-sn-glycero-3-phosphoethanolamine (n-C18:1) + Water → sn-Glycero-3-phosphoethanolamine + proton + octadecenoate (n-C18:1) | cytosol | 3.1.1.5 | 622312.4.peg.3004 or 622312.4.peg.3923 | -
Lysophospholipase L2 (2-acylglycerophosphoglycerol, n-C12:0) | 2-Acyl-sn-glycero-3-phosphoglycerol (n-C12:0) + Water → laurate + Glycerophosphoglycerol + proton | cytosol | 3.1.1.5 | 622312.4.peg.3004 or 622312.4.peg.3923 | -
Lysophospholipase L2 (2-acylglycerophosphoglycerol, n-C14:0) | 2-Acyl-sn-glycero-3-phosphoglycerol (n-C14:0) + Water → Glycerophosphoglycerol + proton + tetradecanoate (n-C14:0) | cytosol | 3.1.1.5 | 622312.4.peg.3004 or 622312.4.peg.3923 | -
Lysophospholipase L2 (2-acylglycerophosphoglycerol, n-C14:1) | 2-Acyl-sn-glycero-3-phosphoglycerol (n-C14:1) + Water → Glycerophosphoglycerol + proton + tetradecenoate (n-C14:1) | cytosol | 3.1.1.5 | 622312.4.peg.3004 or 622312.4.peg.3923 | -
Lysophospholipase L2 (2-acylglycerophosphoglycerol, n-C16:0) | 2-Acyl-sn-glycero-3-phosphoglycerol (n-C16:0) + Water → Glycerophosphoglycerol + proton + Hexadecanoate (n-C16:0) | cytosol | 3.1.1.5 | 622312.4.peg.3004 or 622312.4.peg.3923 | -
Lysophospholipase L2 (2-acylglycerophosphoglycerol, n-C16:1) | 2-Acyl-sn-glycero-3-phosphoglycerol (n-C16:1) + Water → Glycerophosphoglycerol + proton + Hexadecenoate (n-C16:1) | cytosol | 3.1.1.5 | 622312.4.peg.3004 or 622312.4.peg.3923 | -
Lysophospholipase L2 (2-acylglycerophosphoglycerol, n-C18:0) | 2-Acyl-sn-glycero-3-phosphoglycerol (n-C18:0) + Water → Glycerophosphoglycerol + proton + octadecanoate (n-C18:0) | cytosol | 3.1.1.5 | 622312.4.peg.3004 or 622312.4.peg.3923 | -
Lysophospholipase L2 (2-acylglycerophosphoglycerol, n-C18:1) | 2-Acyl-sn-glycero-3-phosphoglycerol (n-C18:1) + Water → Glycerophosphoglycerol + proton + octadecenoate (n-C18:1) | cytosol | 3.1.1.5 | 622312.4.peg.3004 or 622312.4.peg.3923 | -